Transport of unknown mechanism in an organism or community that the file does not name
Subsystem of SRR9222043.asm1 (Gibbons-Lab/2021_microbiome_course_data), a genome-scale metabolic model of an organism or community that the file does not name. It holds 7 reactions.
The model file names no subsystems; reactions are grouped by the subsystem or pathway that their identifiers have in BiGG, VMH, KEGG or MetaCyc, so a group may be only a fragment of its pathway.

- Acetamide [extracellular space] -> Acetamide [cytosol]. Acetamide transport, extracellular, no gene assigned.
- Biotin [cytosol] <-> Biotin [extracellular space]. Release of biotin across the basolatral membrane, no gene assigned.
- 4,5-dihydroxy-2,3-pentanedione [cytosol] -> 4,5-dihydroxy-2,3-pentanedione [extracellular space]. DHPt, no gene assigned.
- Isobutanol [cytosol] -> Isobutanol [extracellular space]. IBTOLt, no gene assigned.
- (R)-mevalonate [extracellular space] <-> (R)-mevalonate [cytosol]. MEVRt, no gene assigned.
- (R)-Pantothenate [extracellular space] <-> (R)-Pantothenate [cytosol]. Transport of (R)-Pantothenate, no gene assigned.
- Thiamin [extracellular space] <-> Thiamin [cytosol]. Thiamine transprot (passive - red blood cell), no gene assigned.